One subsystem of 28188.26 (emmamglass/PATHGENN), a genome-scale metabolic model of Capnocytophaga canimorsus: 3 reactions and 7 genes.
The model file names no subsystems; reactions are grouped by the subsystem or pathway that their identifiers have in BiGG, VMH, KEGG or MetaCyc, so a group may be only a fragment of its pathway.
Gene identifiers with a prefix, such as ccm:Ccan_08480, appear to be sequence matches in KEGG and can belong to other species.

- Glycine + Tetrahydrofolate + NAD <-> NH3 + 5-10-Methylenetetrahydrofolate + NADH + CO2 in the cytosol. Aminomethyltransferase (EC 1.4.4.2, 1.8.1.4, 2.1.2.10), encoded by ccm:Ccan_08480 or ccm:Ccan_05180 or ccm:Ccan_00710 or ccm:Ccan_02030 or ccm:Ccan_15960.
- 2 H2O2 -> 2 H2O + O2 in the cytosol. CAT (EC 1.11.1.21, 1.11.1.6), encoded by ccm:Ccan_13250.
- Ethylmalonyl-CoA <-> (2R)-ethylmalonyl-CoA in the cytosol. (2S)-ethylmalonyl-CoA epimerase (EC 5.1.99.1), encoded by fpn:ABE65_020965.

Genes: ccm:Ccan_08480, ccm:Ccan_05180, ccm:Ccan_00710, ccm:Ccan_02030, ccm:Ccan_15960, ccm:Ccan_13250, fpn:ABE65_020965

Subsystem: Glyoxylate and dicarboxylate metabolism